One subsystem of LF82 (PaulineGHG/aucomana), a genome-scale metabolic model of an organism or community that the file does not name: 5 reactions and 6 genes.

1. acetylornithine deacetylase
   N-acetyl-L-ornithine + H2O => L-ornithine + acetate  (cytosol)
   Genes: LF82_0120

2. acetylornithine/succinyldiaminopimelate aminotransferase
   2-oxoglutarate + N-acetyl-L-ornithine <=> N-acetyl-L-glutamate 5-semialdehyde + L-glutamate  (cytosol)
   Genes: (LF82_0182) or (LF82_0119)

3. N-acetyl-gamma-glutamyl-phosphate reductase
   N-acetyl-L-glutamate 5-semialdehyde + NADP+ + phosphate <=> H+ + N-acetylglutamyl-phosphate + NADPH  (cytosol)
   Genes: LF82_0118

4. acetylglutamate kinase
   N-acetyl-L-glutamate + ATP <=> N-acetylglutamyl-phosphate + ADP  (cytosol)
   Genes: LF82_0117

5. Amino-acid acetyltransferase
   L-glutamate + acetyl-CoA <=> H+ + N-acetyl-L-glutamate + coenzyme A  (cytosol)
   Genes: LF82_0116

Genes: LF82_0117, LF82_0120, LF82_0182, LF82_0119, LF82_0118, LF82_0116

Subsystem: L-ornithine biosynthesis I